AGORA2 Escherichia coli DEC2A: Methionine and cysteine metabolism
Organism: Escherichia coli DEC2A
29 reactions and 41 genes.

- L-homoserine + Succinyl-CoA -> CoA + O-Succinyl-L-homoserine in the cytosol. homoserine O-succinyltransferase (EC 2.3.1.46), encoded by 868138.3.4702.peg.
- L-cysteine + O-Succinyl-L-homoserine <-> L-cystathionine + H+ + Succinate in the cytosol. O-succinylhomoserine lyase reversible (EC 4.2.99.9), encoded by BD68_RS01975 or WP_000197205.1.
- L-cystathionine + H2O -> L-homocysteine + Ammonium + Pyruvate in the cytosol. cystathionine b-lyase (EC 4.4.1.8), encoded by 868138.3.3498_18.peg.
- S-Adenosyl-L-homocysteine + H2O <-> Adenosine + L-homocysteine in the cytosol. Adenosylhomocysteinase (EC 3.3.1.1), encoded by BD68_RS02505 or WP_000891621.1.
- L-homocysteine + L-serine -> L-cystathionine + H2O in the cytosol. Cystathionine Beta-Synthase (EC 4.2.1.22), encoded by 868138.3.2953_5.peg or 868138.3.2959_7.peg.
- 5-Methyltetrahydrofolate + L-homocysteine -> H+ + L-methionine + 5,6,7,8-Tetrahydrofolate in the cytosol. Methionine Synthase (EC 2.1.1.13), encoded by 868138.3.4707.peg.
- ATP + H2O + L-methionine -> S-Adenosyl-L-methionine + phosphate + Diphosphate in the cytosol. Methionine Adenosyltransferase (EC 2.5.1.6), encoded by BD68_RS07555.
- 5 Methyltetrahydropteroyltri L glutamate + S-Adenosyl-L-homocysteine + H+ <-> S-Adenosyl-L-methionine + Tetrahydropteroyltri L glutamate in the cytosol. Methyltransferase (EC 2.1.1.-), encoded by WP_000153938.1 or BD68_RS02575.
- S-Adenosyl-L-methionine + (S)-Coclaurine <-> S-Adenosyl-L-homocysteine + H+ + (S)-N-Methylcoclaurine in the cytosol. S-adenosyl-L-methionine:(S)-coclaurine-N-methyltransferase, encoded by WP_001286539.1 or BD68_RS13875.
- S-Adenosyl-L-homocysteine + H2O <-> Adenine + S-Ribosyl-L-homocysteine in the cytosol. S-adenosylhomocysteine nucleosidase reversible (EC 3.2.2.9), encoded by BD68_RS20575 and BD68_RS20575.
- S-Ribosyl-L-homocysteine -> 4,5-dihydroxy-2,3-pentanedione + L-homocysteine in the cytosol. S-ribosylhomocysteine cleavage enzyme (EC 4.4.1.21), encoded by WP_001130202.1 or BD68_RS06655.
- 5 Methyltetrahydropteroyltri L glutamate + L-homocysteine -> L-methionine + Tetrahydropteroyltri L glutamate in the cytosol. 5 methyltetrahydropteroyltriglutamate homocysteine S methyltransferase (EC 2.1.1.14), encoded by 868138.3.4495_18.peg.
- H2O + L-methionine -> 2-Oxobutanoate + Methanethiol + Ammonium in the cytosol. methionine g lyase (EC 4.4.1.11), encoded by WP_001128237.1 or BD68_RS12140.
- H2O + O-Succinyl-L-homoserine <-> 2-Oxobutanoate + H+ + Ammonium + Succinate in the cytosol. O-succinylhomoserine lyase (elimination), reversible (EC 4.2.99.9), encoded by BD68_RS01975 or WP_000197205.1.
- L-methionine <-> 2-Aminobut-2-enoate + Methanethiol in the cytosol. L-methionine methanethiol-lyase, encoded by WP_001128237.1 or BD68_RS12140.
- L-Methionine Sulfoxide + Reduced thioredoxin <-> H2O + L-methionine + Oxidized thioredoxin in the cytosol. L-methionine-S-oxide reductase, reversible (EC 1.8.4.13, 1.8.4.14), encoded by BD68_RS00190.
- O-Acetyl-L-serine + Reduced thioredoxin + thiosulfate(2-) <-> Acetate + L-cysteine + H+ + Sulfite + Oxidized thioredoxin in the cytosol. cysteine synthase (Thiosulfate) (EC 2.5.1.47), encoded by BD68_RS09535.
- L-cysteine + H2O -> Hydrogen sulfide + Ammonium + Pyruvate in the cytosol. Cysteine Desulfhydrase (EC 4.4.1.1), encoded by BD68_RS07085 or WP_001339999.1.
- O-Acetyl-L-serine + Hydrogen sulfide -> Acetate + L-cysteine + H+ in the cytosol. cysteine synthase (EC 2.5.1.47), encoded by 868138.3.2953_5.peg or 868138.3.2959_7.peg.
- O-Acetyl-L-homoserine + L-cysteine -> Acetate + L-cystathionine + H+ in the cytosol. O-Acetyl-L-homoserine succinate-lyase (adding cysteine) (EC 2.5.1.48), encoded by 868138.3.4625.peg.
- 3-Sulfolactate <-> H+ + Pyruvate + Sulfite in the cytosol. 3-sulfolactate bisulfite-lyase, encoded by BD68_RS13425 or WP_001237796.1.
- 3-mercaptopyruvate + Sulfite -> Pyruvate + thiosulfate(2-) in the cytosol. 3-Mercaptopyruvate:Cyanide Sulfurtransferase (EC 2.8.1.2), encoded by BD68_RS17595 or WP_000951213.1.
- 3 S-Adenosyl-L-methionine <-> 3 5-Methylthioadenosine + 4 H+ + Nicotianamine in the cytosol. S-adenosyl-L-methionine:S-adenosyl-L-methionine 3-amino-3-carboxypropyltransferase, encoded by BD68_RS09535.
- 3-Mercaptolactate + NAD+ <-> H+ + 3-mercaptopyruvate + NADH in the cytosol. 3-Mercaptolactate:NAD+ Oxidoreductase (EC 1.1.1.27), encoded by BD68_RS03880.
- hydrogen cyanide + 3-mercaptopyruvate -> H+ + Pyruvate + thiocyanate in the cytosol. 3-Mercaptopyruvate Sulfurtransferase (EC 2.8.1.2), encoded by BD68_RS17595 or WP_000951213.1.
- Phosphoadenosine phosphosulfate + Reduced thioredoxin -> 2 H+ + adenosine 3,5-bismonophosphate(4-) + Sulfite + Oxidized thioredoxin in the cytosol. RE3009C, encoded by (BD68_RS08380 and unknown gene) or WP_000213028.1.
- Acetyl-CoA + L-serine -> O-Acetyl-L-serine + CoA in the cytosol. Serine acetyltransferase (EC 2.3.1.30), encoded by 868138.3.4216_1.peg or 868138.3.654_4.peg or 868138.3.655_4.peg.
- 2-keto-4-methylthiobutyrate + L-glutamate -> 2-Oxoglutarate + L-methionine in the cytosol. 2-keto-4-methylthiobutyrate transamination (EC 2.6.1.5, 2.6.1.57), encoded by BD68_RS18475.
- L-serine -> Ammonium + Pyruvate in the cytosol. L-Serine Ammonia-Lyase Ec:4.3.1.17, encoded by WP_000624298.1 or WP_000622138.1 or ((BD68_RS12660 or BD68_RS08185 or BD68_RS06100) and (BD68_RS06100 or BD68_RS08185 or BD68_RS12660)).

Genes: WP_000153938.1, BD68_RS02575, BD68_RS02505, WP_000891621.1, BD68_RS20575, WP_001286539.1, BD68_RS13875, BD68_RS09535, BD68_RS07085, WP_001339999.1, 868138.3.2953_5.peg, 868138.3.2959_7.peg, 868138.3.3498_18.peg, BD68_RS17595, WP_000951213.1, 868138.3.4702.peg, BD68_RS03880, BD68_RS07555, 868138.3.4625.peg, WP_001128237.1, BD68_RS12140, 868138.3.4707.peg, BD68_RS00190, 868138.3.4495_18.peg, BD68_RS08380, WP_000213028.1, WP_001130202.1, BD68_RS06655, 868138.3.4216_1.peg, 868138.3.654_4.peg, 868138.3.655_4.peg, BD68_RS01975, WP_000197205.1, BD68_RS13425, WP_001237796.1, BD68_RS18475, WP_000624298.1, WP_000622138.1, BD68_RS12660, BD68_RS08185, BD68_RS06100